Pathway: Cysteine and methionine metabolism - Proteus sp. NMG38-2
KEGG pathway pron00270
Organism: Proteus sp. NMG38-2 (Prokaryotes > Bacteria > Enterobacteria > Proteus)
Genes are placed on KEGG's reference pathway by orthology. The organism may not use every step.
Only part of this genome's gene assignments is listed here.
Class: Metabolism > Amino acid metabolism

Cysteine and methionine are sulfur-containing amino acids. Cysteine is synthesized from serine through different pathways in different organism groups. In bacteria and plants, cysteine is converted from serine (via acetylserine) by transfer of hydrogen sulfide. In animals, methionine-derived homocysteine is used as sulfur source and its condensation product with serine (cystathionine) is converted to cysteine. Cysteine is metabolized to pyruvate in multiple routes. Methionine is an essential amino acid, which animals cannot synthesize. In bacteria and plants, methionine is synthesized from aspartate. S-Adenosylmethionine (SAM), synthesized from methionine and ATP, is a methyl group donor in many important transfer reactions including DNA methylation for regulation of gene expression. SAM may also be used to regenerate methionine in the methionine salvage pathway.

Methionine biosynthesis, aspartate => homoserine => methionine (module M00017, complete in this genome)
(1) L-Aspartate => 4-Phospho-L-aspartate. ATP + L-Aspartate <=> ADP + 4-Phospho-L-aspartate (R00480, EC 2.7.2.4). Catalysed by aspartate kinase: lysC (LG402_18770); bifunctional aspartokinase / homoserine dehydrogenase 1: thrA (LG402_03140).
(2) 4-Phospho-L-aspartate => L-Aspartate 4-semialdehyde. L-Aspartate 4-semialdehyde + Orthophosphate + NADP+ <=> 4-Phospho-L-aspartate + NADPH + H+ (R02291, EC 1.2.1.11). Catalysed by aspartate-semialdehyde dehydrogenase: asd (LG402_00025).
(3) L-Aspartate 4-semialdehyde <=> L-Homoserine. L-Homoserine + NAD+ <=> L-Aspartate 4-semialdehyde + NADH + H+ (R01773, EC 1.1.1.3). Catalysed by bifunctional aspartokinase / homoserine dehydrogenase 1: thrA. Alternatively: L-Homoserine + NADP+ <=> L-Aspartate 4-semialdehyde + NADPH + H+ (R01775, EC 1.1.1.3). Catalysed by bifunctional aspartokinase / homoserine dehydrogenase 1: thrA.
(4) L-Homoserine <=> O-Succinyl-L-homoserine. Succinyl-CoA + L-Homoserine <=> CoA + O-Succinyl-L-homoserine (R01777, EC 2.3.1.46). Catalysed by homoserine O-succinyltransferase/O-acetyltransferase: metA (LG402_18820).
(5) O-Succinyl-L-homoserine => L-Cystathionine. O-Succinyl-L-homoserine + L-Cysteine <=> L-Cystathionine + Succinate (R03260, EC 2.5.1.48). Catalysed by cystathionine gamma-synthase: metB (LG402_00450).
(6) From the product of step 3: L-Homoserine => O-Phospho-L-homoserine. ATP + L-Homoserine <=> ADP + O-Phospho-L-homoserine (R01771, EC 2.7.1.39). Catalysed by homoserine kinase: thrB (LG402_03145).
(7) O-Phospho-L-homoserine => L-Cystathionine. Reaction R13363.
(8) L-Cystathionine => L-Homocysteine. L-Cystathionine + H2O <=> L-Homocysteine + Ammonia + Pyruvate (R01286, EC 4.4.1.13). Catalysed by cysteine-S-conjugate beta-lyase: metC (LG402_03305), metC (LG402_05980); cysteine-S-conjugate beta-lyase: LG402_09745.
(9) L-Homocysteine => L-Methionine. 5-Methyltetrahydrofolate + L-Homocysteine <=> Tetrahydrofolate + L-Methionine (R00946, EC 2.1.1.13). Catalysed by 5-methyltetrahydrofolate--homocysteine methyltransferase: metH (LG402_18785). Alternatively: 5-Methyltetrahydropteroyltri-L-glutamate + L-Homocysteine <=> Tetrahydropteroyltri-L-glutamate + L-Methionine (R04405, EC 2.1.1.14). Catalysed by 5-methyltetrahydropteroyltriglutamate--homocysteine methyltransferase: metE (LG402_02060).

Cysteine biosynthesis, serine => cysteine (module M00021, complete in this genome)
(1) L-Serine <=> O-Acetyl-L-serine. L-Serine + Acetyl-CoA <=> O-Acetyl-L-serine + CoA (R00586, EC 2.3.1.30). Catalysed by serine O-acetyltransferase: cysE (LG402_00240).
(2) O-Acetyl-L-serine + Hydrogen sulfide => L-Cysteine. O-Acetyl-L-serine + Hydrogen sulfide <=> L-Cysteine + Acetate (R00897, EC 2.5.1.47). Catalysed by cysteine synthase: cysK (LG402_13735).

Further reactions
L-Methionine => S-Adenosyl-L-methionine. Orthophosphate + Diphosphate + S-Adenosyl-L-methionine <=> ATP + L-Methionine + H2O (R00177, EC 2.5.1.6). Catalysed by S-adenosylmethionine synthetase: metK (LG402_15030).
5'-Methylthioadenosine => 5-Methylthio-D-ribose. 5'-Methylthioadenosine + H2O <=> Adenine + 5-Methylthio-D-ribose (R01401, EC 3.2.2.9). Catalysed by adenosylhomocysteine nucleosidase: mtnN (LG402_04270).
S-Adenosyl-L-homocysteine => S-Ribosyl-L-homocysteine. S-Adenosyl-L-homocysteine + H2O <=> S-Ribosyl-L-homocysteine + Adenine (R00194, EC 3.2.2.9). Catalysed by adenosylhomocysteine nucleosidase: mtnN.
5'-Methylthioadenosine => 5'-S-Methyl-5'-thioinosine. 5'-Methylthioadenosine + H2O <=> 5'-S-Methyl-5'-thioinosine + Ammonia (R09660, EC 3.5.4.31). Catalysed by 5-methylthioadenosine/S-adenosylhomocysteine deaminase: LG402_09895.
S-Inosyl-L-homocysteine => S-Adenosyl-L-homocysteine. S-Adenosyl-L-homocysteine + H2O <=> S-Inosyl-L-homocysteine + Ammonia (R00193, EC 3.5.4.28). Catalysed by 5-methylthioadenosine/S-adenosylhomocysteine deaminase: LG402_09895.
L-Homoserine => O-Acetyl-L-homoserine. Acetyl-CoA + L-Homoserine <=> CoA + O-Acetyl-L-homoserine (R01776, EC 2.3.1.31). Catalysed by homoserine O-succinyltransferase/O-acetyltransferase: metA.
O-Acetyl-L-homoserine => L-Homocysteine. O-Acetyl-L-homoserine + Thiosulfate + Thioredoxin + H+ <=> L-Homocysteine + Sulfite + Thioredoxin disulfide + Acetate (R02026). Catalysed by cystathionine gamma-synthase: metB.
O-Acetyl-L-homoserine => L-Cystathionine. O-Acetyl-L-homoserine + L-Cysteine <=> L-Cystathionine + Acetate (R03217, EC 2.5.1.48). Catalysed by cystathionine gamma-synthase: metB.
O-Succinyl-L-homoserine => 2-Oxobutanoate. O-Succinyl-L-homoserine + H2O <=> 2-Oxobutanoate + Succinate + Ammonia (R00999, EC 2.5.1.48). Catalysed by cystathionine gamma-synthase: metB.
2-Oxobutanoate <=> (S)-2-Aminobutanoate. (S)-2-Aminobutanoate + 2-Oxoglutarate <=> 2-Oxobutanoate + L-Glutamate (R10991, EC 2.6.1.42). Catalysed by branched-chain amino acid aminotransferase: LG402_00915.
(S)-2-Aminobutanoate => gamma-L-Glutamyl-L-2-aminobutyrate. ATP + L-Glutamate + (S)-2-Aminobutanoate <=> ADP + Orthophosphate + gamma-L-Glutamyl-L-2-aminobutyrate (R10993, EC 6.3.2.2). Catalysed by glutamate---cysteine ligase: gshA (LG402_04980).
O-Succinyl-L-homoserine => L-Homocysteine. O-Succinyl-L-homoserine + Hydrogen sulfide <=> L-Homocysteine + Succinate (R01288, EC 2.5.1.48). Catalysed by cystathionine gamma-synthase: metB.
L-Cysteine <=> Pyruvate. L-Cysteine + H2O <=> Hydrogen sulfide + Pyruvate + Ammonia (R00782, EC 4.4.1.13). Catalysed by cysteine-S-conjugate beta-lyase: metC; cysteine-S-conjugate beta-lyase: LG402_09745.
Mercaptopyruvate => Pyruvate. Mercaptopyruvate + Thioredoxin <=> Hydrogen sulfide + Pyruvate + Thioredoxin disulfide (R03105, EC 2.8.1.2). Catalysed by thiosulfate/3-mercaptopyruvate sulfurtransferase: sseA (LG402_05965).
L-Cysteine <=> D-Cysteine (R00903, EC 5.1.1.10). Catalysed by amino-acid racemase: alr (LG402_13305).
L-Cystine => Thiocysteine. L-Cystine + H2O <=> Pyruvate + Ammonia + Thiocysteine (R02408, EC 4.4.1.13). Catalysed by cysteine-S-conjugate beta-lyase: metC; cysteine-S-conjugate beta-lyase: LG402_09745.
O-Phospho-L-serine <=> 3-Phosphonooxypyruvate. O-Phospho-L-serine + 2-Oxoglutarate <=> 3-Phosphonooxypyruvate + L-Glutamate (R04173, EC 2.6.1.52). Catalysed by phosphoserine aminotransferase: serC (LG402_06590).
3-Phosphonooxypyruvate <=> 3-Phospho-D-glycerate. 3-Phospho-D-glycerate + NAD+ <=> 3-Phosphonooxypyruvate + NADH + H+ (R01513, EC 1.1.1.95). Catalysed by D-3-phosphoglycerate dehydrogenase / 2-oxoglutarate reductase: serA (LG402_14735).
O-Phospho-L-serine => L-Cysteine. O-Phospho-L-serine + Hydrogen sulfide <=> L-Cysteine + Orthophosphate (R07274, EC 2.5.1.47). Catalysed by cysteine synthase: cysK.
O-Acetyl-L-serine => S-Sulfo-L-cysteine. O-Acetyl-L-serine + Thiosulfate <=> S-Sulfo-L-cysteine + Acetate (R03132, EC 2.5.1.144). Catalysed by S-sulfo-L-cysteine synthase (O-acetyl-L-serine-dependent): cysM (LG402_13755).
(2R)-3-Sulfolactate <=> 3-Sulfopyruvate. (2R)-3-Sulfolactate + NAD+ <=> 3-Sulfopyruvate + NADH + H+ (R07136, EC 1.1.1.37). Catalysed by malate dehydrogenase: mdh (LG402_01410).

Modules complete in this genome
Cysteine biosynthesis, serine => cysteine (M00021)
Methionine biosynthesis, aspartate => homoserine => methionine (M00017)
